1694.0 (lanl/friendlyNets): Sulfur metabolism
Organism: Bifidobacterium pseudolongum
5 reactions and 1 gene.
The model file names no subsystems; reactions are grouped by the subsystem or pathway that their identifiers have in BiGG, VMH, KEGG or MetaCyc, so a group may be only a fragment of its pathway.

1. adenosine 3',5'-bisphosphate,sulfite:oxidized-thioredoxin oxidoreductase (3'-phosphoadenosine-5'-phosphosulfate -forming) (rxn05239_c0), EC 1.8.4.8
   3-phosphoadenylylsulfate + trdrd → Adenosine 3-5-bisphosphate + H+ + Sulfite + trdox  (cytosol)
   Genes: WP_022858827.1

2. Sulfite:oxygen oxidoreductase (rxn00383_c0), EC 1.8.3.1
   O2 + H2O + Sulfite → H2O2 + Sulfate + H+  (cytosol)

3. Trithionate thiosulfohydrolase (rxn01415_c0), EC 3.12.1.1
   Sulfate + H+ + H2S2O3 → Trithionate + H2O  (cytosol)

4. hydrogen-sulfide:NADP+ oxidoreductase (rxn00623_c0), EC 1.8.1.2, 1.8.2.2
   3 H2O + 3 NADP + H2S → 3 NADPH + 3 H+ + Sulfite  (cytosol)

5. rxn40040_c0
   5 H2O + 8 Cytochrome c3+ + H2S2O3 → 2 Sulfate + 11 H+ + 8 Cytochrome c2+  (cytosol)